sucrose degradation II (sucrose synthase) in Escherichia albertii
Subsystem of Escherichia_albertii_Metacyc (JunGeng/Microbiota-D3), a genome-scale metabolic model of Escherichia albertii. It holds 4 reactions and 5 genes.

1. UTP-glucose-1-phosphate uridylyltransferase;UTP--glucose-1-phosphate uridylyltransferase;UDP-glucose pyrophosphorylase;UTPmdashglucose-1-phosphate uridylyltransferase;UTP:glucose-1-phosphate uridylyltransferase;UDP-galactose/glucose pyrophosphorylase;UDP-D-glucose pyrophosphorylase (GLUC1PURIDYLTRANS-RXN), EC 2.7.7.64, 2.7.7.9
   alpha-D-glucopyranose 1-phosphate + H+ + UTP <=> UDP-alpha-D-glucose + diphosphate  (system)
   Genes: WP_000183060.1 or WP_059253246.1
   Evidence: PMID 16829585

2. fructokinase;ATP:D-fructose 6-phosphotransferase;manno(fructo)kinase (FRUCTOKINASE-RXN), EC 2.7.1.4
   ATP + beta-D-fructofuranose => ADP + beta-D-fructofuranose 6-phosphate + H+  (system)
   Genes: WP_001219340.1

3. phosphohexose isomerase;phosphoglucose isomerase;glucose-6-phosphate isomerase;Glucose-6-phosphate isomerase;glucose 6-phosphate isomerase (PGLUCISOM-RXN), EC 5.3.1.9
   D-glucose-6-phosphate <=> beta-D-fructofuranose 6-phosphate  (system)
   Genes: WP_059253964.1

4. phosphoglucomutase;alpha-phosphoglucomutase (PHOSPHOGLUCMUT-RXN), EC 5.4.2.2
   alpha-D-glucopyranose 1-phosphate <=> D-glucose-6-phosphate  (system)
   Genes: WP_113622856.1